Path2Models BMID000000140250: Polyketide sugar unit biosynthesis
Organism: Bacillus anthracis str. Sterne
4 reactions and 4 genes.
The model assigns no subsystems; reactions are grouped by the KEGG pathway of their KEGG reaction, so a group may be only a fragment of its pathway. Arrows are two-way because the pipeline did not curate directions.

1. dTDP-6-deoxy-L-talose:NADP+ 4-oxidoreductase (MNXR19172_i), EC 1.1.1.133, 1.1.1.134
   H(+) + dTDP-4-dehydro-6-deoxy-L-mannose(2-) + NADPH ⇌ NADP(+) + dTDP-6-deoxy-beta-L-mannose  (intracellular)
   Genes: BAS1138

2. dTDP-4-dehydro-6-deoxy-D-glucose 3,5-epimerase (MNXR20325_i), EC 5.1.3.13
   dTDP-4-dehydro-6-deoxy-L-mannose(2-) ⇌ dTDP-4-dehydro-6-deoxy-alpha-D-glucose  (intracellular)
   Genes: BAS1136

3. dTDPglucose 4,6-hydro-lyase (MNXR5009_i), EC 4.2.1.46
   H2O + dTDP-4-dehydro-6-deoxy-alpha-D-glucose ⇌ dTDP-alpha-D-glucose  (intracellular)
   Genes: BAS1137

4. dTTP:alpha-D-glucose-1-phosphate thymidylyltransferase (MNXR31449_i), EC 2.7.7.24, 2.7.7.33
   H(+) + diphosphate(3-) + dTDP-alpha-D-glucose ⇌ H(+) + dTTP(3-) + alpha-D-glucose 1-phosphate(2-)  (intracellular)
   Genes: BAS1135